A KEGG organism pathway
Organism: Salmonella enterica subsp. enterica serovar Dublin (Prokaryotes > Bacteria > Enterobacteria > Salmonella)
Derived from the reference map by orthology, which does not show that the pathway is active here.

Genes
* pfkA (SeD_A4460): 6-phosphofructokinase [K00850; EC 2.7.1.11]
* ppk (SeD_A2870): polyphosphate kinase [K00937; EC 2.7.4.1]
* SeD_A0200: poly(A) polymerase [K00970; EC 2.7.7.19]
* eno (SeD_A3266): phosphopyruvate hydratase [K01689; EC 4.2.1.11]
* rho (SeD_A4305): transcription termination factor Rho [K03628]
* recQ (SeD_A4345): ATP-dependent DNA helicase RecQ [K03654; EC 5.6.2.4]
* hfq (SeD_A4758): host factor-I protein [K03666]
* rhlB (SeD_A4303): ATP-dependent RNA helicase RhlB [K03732; EC 5.6.2.7]
* dnaK (SeD_A0012): chaperone protein DnaK [K04043]
* groL (SeD_A4727): chaperonin GroL [K04077; EC 5.6.1.7]
* deaD (SeD_A3635): cold-shock DEAD box protein A [K05592; EC 5.6.2.7]
* SeD_A2187: ribonuclease E [K08300; EC 3.1.26.12]
* nudH (SeD_A3331): putative (di)nucleoside polyphosphate hydrolase [K08311; EC 3.6.1.-]
* SeD_A0915: putative ATP-dependent RNA helicase RhlE [K11927; EC 5.6.2.7]
* rnr (SeD_A4765): ribonuclease R [K12573; EC 3.1.13.1]

The pathway described above: RNA degradation - Salmonella enterica subsp. enterica serovar Dublin
KEGG pathway sed03018
Class: Genetic Information Processing > Folding, sorting and degradation
